Organism: Homo sapiens
Category: Metabolite Pathway / Metabolic

## Summary
A triglyceride (TG, triacylglycerol, TAG, or triacylglyceride) is an ester derived from glycerol and three fatty acids. Triglycerides are the main constituents of body fat in humans and other animals, as well as vegetable fat. They are also present in the blood to enable the bidirectional transference of adipose fat and blood glucose from the liver, and are a major component of human skin oils. (Wikipedia) De novo biosynthesis of triglycerides is also known as the phosphatidic acid pathway, and it is mainly associated with the liver and adipose tissue. All membrane-localized enzymes are coloured dark green in the image. First, dihydroxyacetone phosphate (or glycerone phosphate) from glycolysis is used by the cytosolic enzyme glycerol-3-phosphate dehydrogenase [NAD(+)] to synthesize sn-glycerol 3-phosphate. Second, the mitochondrial outer membrane enzyme glycerol-3-phosphate acyltransferase esterifies an acyl-group to the sn-1 position of sn-glycerol 3-phosphate to form 1-acyl-sn-glycerol 3-phosphate (lysophosphatidic acid or LPA). The next three steps are localized to the endoplasmic reticulum membrane. The enzyme 1-acyl-sn-glycerol-3-phosphate acyltransferase converts LPA into phosphatidic acid (1,2-diacyl-sn-glycerol 3-phosphate) by esterifying an acyl-group to the sn-2 position of the glycerol backbone. Next, magnesium-dependent phosphatidate phosphatase catalyzes the conversion of phosphatidic acid into diacylglycerol. Last, the enzyme diacylglycerol O-acyltransferase synthesizes triacylglycerol from diacylglycerol and a fatty acyl-CoA.

## Proteins
Glycerol-3-phosphate acyltransferase 1, mitochondrial (GPAM, Q9HCL2); Glycerol-3-phosphate dehydrogenase [NAD(+)], cytoplasmic (GPD1, P21695); 1-acyl-sn-glycerol-3-phosphate acyltransferase alpha (AGPAT1, Q99943); Diacylglycerol O-acyltransferase 1 (DGAT1, O75907); Phosphatidate phosphatase LPIN1 (LPIN1, Q14693)

## Metabolites
Coenzyme A; DG(22:0/i-22:0/0:0); Dihydroxyacetone phosphate; Docosanoyl-CoA; Glycerol 3-phosphate; Hydrogen Ion; Isodocosanoyl-CoA; LPA(22:0/0:0); NAD; NADH; Nonadecanoyl-CoA; PA(22:0/i-22:0); Phosphate; TG(22:0/i-22:0/19:0); Water

## Steps
1. NADH + Dihydroxyacetone phosphate + Hydrogen Ion => NAD + Glycerol 3-phosphate; catalysed by Glycerol-3-phosphate dehydrogenase [NAD(+)], cytoplasmic (GPD1)
2. Docosanoyl-CoA + Glycerol 3-phosphate => Coenzyme A + LPA(22:0/0:0); catalysed by Glycerol-3-phosphate acyltransferase 1, mitochondrial (GPAM)
3. Isodocosanoyl-CoA + LPA(22:0/0:0) => Coenzyme A + PA(22:0/i-22:0); catalysed by 1-acyl-sn-glycerol-3-phosphate acyltransferase alpha (AGPAT1)
4. Water + PA(22:0/i-22:0) => Phosphate + DG(22:0/i-22:0/0:0); catalysed by Phosphatidate phosphatase LPIN1 (LPIN1)
5. Nonadecanoyl-CoA + DG(22:0/i-22:0/0:0) => Coenzyme A + TG(22:0/i-22:0/19:0); catalysed by Diacylglycerol O-acyltransferase 1 (DGAT1)

## Linked pathways
Glycolysis via Dihydroxyacetone phosphate

## References
PMID 18238778, PMID 21873652, PMID 16214399, PMID 8944226, PMID 24549054, PMID 7772607, PMID 14702039, PMID 17974005

Pathway: De Novo Triacylglycerol Biosynthesis TG(22:0/i-22:0/19:0) (SMP0036777, PW037679)